One subsystem of 39488.0 (lanl/friendlyNets), a genome-scale metabolic model of Anaerobutyricum hallii: 14 reactions and 24 genes.
The model file names no subsystems; reactions are grouped by the subsystem or pathway that their identifiers have in BiGG, VMH, KEGG or MetaCyc, so a group may be only a fragment of its pathway.

- Oxaloacetate + ATP -> CO2 + Phosphoenolpyruvate + ADP in the cytosol. ATP:oxaloacetate carboxy-lyase (transphosphorylating;phosphoenolpyruvate-forming) (EC 4.1.1.49), encoded by QUF80335.1.
- 2-Phospho-D-glycerate <-> H2O + Phosphoenolpyruvate in the cytosol. 2-phospho-D-glycerate hydro-lyase (phosphoenolpyruvate-forming) (EC 4.2.1.11), encoded by QUF81082.1 or QUF79148.1.
- H2O + Salicin-6P -> beta-D-Glucose 6-phosphate + Saligenin in the cytosol. Salicin 6-phosphate glucohydrolase (EC 3.2.1.86), encoded by QUF79615.1.
- beta-D-Glucose 6-phosphate <-> D-fructose-6-phosphate in the cytosol. beta-D-Glucose 6-phosphate ketol-isomerase (EC 5.3.1.9), encoded by QUF79477.1.
- NAD + Phosphate + Glyceraldehyde3-phosphate <-> 1,3-Bisphospho-D-glycerate + NADH + H+ in the cytosol. D-Glyceraldehyde-3-phosphate:NAD+ oxidoreductase(phosphorylating) (EC 1.2.1.12, 1.2.1.59), encoded by QUF81070.1.
- 3-Phosphoglycerate + ATP <-> ADP + 1,3-Bisphospho-D-glycerate in the cytosol. ATP:3-phospho-D-glycerate 1-phosphotransferase (EC 2.7.2.3), encoded by QUF81071.1.
- NAD + L-Lactate <-> NADH + Pyruvate + H+ in the cytosol. (S)-Lactate:NAD+ oxidoreductase (EC 1.1.1.27), encoded by QUF79550.1 or QUF81009.1 or QUF80546.1 or QUF79469.1.
- ATP + Pyruvate -> ADP + Phosphoenolpyruvate + H+ in the cytosol. ATP:pyruvate 2-O-phosphotransferase (EC 2.7.1.40), encoded by QUF80711.1 or QUF80958.1.
- Pyruvate + TPP + H+ -> 2-Hydroxyethyl-ThPP + CO2 in the cytosol. pyruvate:thiamin diphosphate acetaldehydetransferase (decarboxylating) (EC 1.2.4.1, 2.2.1.6, 4.1.1.1), encoded by (QUF79482.1 or QUF79161.1) and (QUF81279.1 or QUF79483.1).
- Glyceraldehyde3-phosphate <-> Glycerone-phosphate in the cytosol. D-glyceraldehyde-3-phosphate aldose-ketose-isomerase (EC 5.3.1.1), encoded by QUF80308.1 or QUF81072.1.
- H2O + Arbutin-6P -> Quinol + beta-D-Glucose 6-phosphate in the cytosol. Arbutin 6-phosphate glucohydrolase (EC 3.2.1.86), encoded by QUF79615.1.
- 2-Phospho-D-glycerate <-> 3-Phosphoglycerate in the cytosol. 2-Phospho-D-glycerate 2,3-phosphomutase (EC 5.4.2.1, 5.4.2.11, 5.4.2.12), encoded by QUF81073.1 or QUF79479.1.
- Ethanol + NAD <-> NADH + H+ + Acetaldehyde in the cytosol. Ethanol:NAD+ oxidoreductase (EC 1.1.1.1, 1.1.1.71), encoded by QUF80582.1 or QUF80059.1.
- D-Glucose <-> beta-D-Glucose in the cytosol. D-glucose 1-epimerase (EC 5.1.3.3), encoded by QUF80738.1.

Subsystem: Glycolysis / Gluconeogenesis